Organism: Homo sapiens

## Associated metabolites
TG(16:1(9Z)/22:2(13Z,16Z)/22:1(13Z)) (PMID 12235169); TG(16:1(9Z)/22:2(13Z,16Z)/24:1(15Z)) (PMID 12235169); TG(16:1(9Z)/22:2(13Z,16Z)/18:2(9Z,12Z)) (PMID 12235169); TG(16:1(9Z)/22:2(13Z,16Z)/18:3(6Z,9Z,12Z)) (PMID 12235169); TG(16:1(9Z)/22:2(13Z,16Z)/20:2n6) (PMID 12235169); TG(16:1(9Z)/22:2(13Z,16Z)/20:3n6) (PMID 12235169); TG(16:1(9Z)/22:2(13Z,16Z)/20:4(5Z,8Z,11Z,14Z)) (PMID 12235169); TG(16:1(9Z)/22:2(13Z,16Z)/22:2(13Z,16Z)) (PMID 12235169); TG(16:1(9Z)/22:2(13Z,16Z)/22:4(7Z,10Z,13Z,16Z)) (PMID 12235169); TG(16:1(9Z)/22:2(13Z,16Z)/22:5(4Z,7Z,10Z,13Z,16Z)) (PMID 12235169); TG(16:1(9Z)/22:2(13Z,16Z)/18:3(9Z,12Z,15Z)) (PMID 12235169); TG(16:1(9Z)/22:2(13Z,16Z)/18:4(6Z,9Z,12Z,15Z)) (PMID 12235169); TG(16:1(9Z)/22:2(13Z,16Z)/20:4(8Z,11Z,14Z,17Z)) (PMID 12235169); TG(16:1(9Z)/22:2(13Z,16Z)/20:5(5Z,8Z,11Z,14Z,17Z)) (PMID 12235169); TG(16:1(9Z)/22:2(13Z,16Z)/22:5(7Z,10Z,13Z,16Z,19Z)) (PMID 12235169); TG(16:1(9Z)/22:2(13Z,16Z)/22:6(4Z,7Z,10Z,13Z,16Z,19Z)) (PMID 12235169); TG(16:1(9Z)/22:2(13Z,16Z)/O-18:0) (PMID 12235169); TG(16:1(9Z)/22:4(7Z,10Z,13Z,16Z)/16:1(9Z)) (PMID 12235169); TG(16:1(9Z)/22:4(7Z,10Z,13Z,16Z)/18:1(11Z)) (PMID 12235169); TG(16:1(9Z)/22:4(7Z,10Z,13Z,16Z)/18:1(9Z)) (PMID 12235169); TG(16:1(9Z)/22:4(7Z,10Z,13Z,16Z)/20:1(11Z)) (PMID 12235169); TG(16:1(9Z)/22:4(7Z,10Z,13Z,16Z)/20:3(5Z,8Z,11Z)) (PMID 12235169); TG(16:1(9Z)/22:4(7Z,10Z,13Z,16Z)/22:1(13Z)) (PMID 12235169); TG(16:1(9Z)/22:4(7Z,10Z,13Z,16Z)/24:1(15Z)) (PMID 12235169); TG(16:1(9Z)/22:4(7Z,10Z,13Z,16Z)/18:2(9Z,12Z)) (PMID 12235169); TG(16:1(9Z)/22:4(7Z,10Z,13Z,16Z)/18:3(6Z,9Z,12Z)) (PMID 12235169); TG(16:1(9Z)/22:4(7Z,10Z,13Z,16Z)/20:2n6) (PMID 12235169); TG(16:1(9Z)/22:4(7Z,10Z,13Z,16Z)/20:3n6) (PMID 12235169); TG(16:1(9Z)/22:4(7Z,10Z,13Z,16Z)/20:4(5Z,8Z,11Z,14Z)) (PMID 12235169); TG(16:1(9Z)/22:4(7Z,10Z,13Z,16Z)/22:2(13Z,16Z)) (PMID 12235169); TG(16:1(9Z)/22:4(7Z,10Z,13Z,16Z)/22:4(7Z,10Z,13Z,16Z)) (PMID 12235169); TG(16:1(9Z)/22:4(7Z,10Z,13Z,16Z)/22:5(4Z,7Z,10Z,13Z,16Z)) (PMID 12235169); TG(16:1(9Z)/22:4(7Z,10Z,13Z,16Z)/18:3(9Z,12Z,15Z)) (PMID 12235169); TG(16:1(9Z)/22:4(7Z,10Z,13Z,16Z)/18:4(6Z,9Z,12Z,15Z)) (PMID 12235169); TG(16:1(9Z)/22:4(7Z,10Z,13Z,16Z)/20:4(8Z,11Z,14Z,17Z)) (PMID 12235169); TG(16:1(9Z)/22:4(7Z,10Z,13Z,16Z)/20:5(5Z,8Z,11Z,14Z,17Z)) (PMID 12235169); TG(16:1(9Z)/22:4(7Z,10Z,13Z,16Z)/22:5(7Z,10Z,13Z,16Z,19Z)) (PMID 12235169); TG(16:1(9Z)/22:4(7Z,10Z,13Z,16Z)/22:6(4Z,7Z,10Z,13Z,16Z,19Z)) (PMID 12235169); TG(16:1(9Z)/22:4(7Z,10Z,13Z,16Z)/O-18:0) (PMID 12235169); TG(16:1(9Z)/22:5(4Z,7Z,10Z,13Z,16Z)/16:1(9Z)) (PMID 12235169); TG(16:1(9Z)/22:5(4Z,7Z,10Z,13Z,16Z)/18:1(11Z)) (PMID 12235169); TG(16:1(9Z)/22:5(4Z,7Z,10Z,13Z,16Z)/18:1(9Z)) (PMID 12235169); TG(16:1(9Z)/22:5(4Z,7Z,10Z,13Z,16Z)/20:1(11Z)) (PMID 12235169); TG(16:1(9Z)/22:5(4Z,7Z,10Z,13Z,16Z)/20:3(5Z,8Z,11Z)) (PMID 12235169); TG(16:1(9Z)/22:5(4Z,7Z,10Z,13Z,16Z)/22:1(13Z)) (PMID 12235169); TG(16:1(9Z)/22:5(4Z,7Z,10Z,13Z,16Z)/24:1(15Z)) (PMID 12235169); TG(16:1(9Z)/22:5(4Z,7Z,10Z,13Z,16Z)/18:2(9Z,12Z)) (PMID 12235169); TG(16:1(9Z)/22:5(4Z,7Z,10Z,13Z,16Z)/18:3(6Z,9Z,12Z)) (PMID 12235169); TG(16:1(9Z)/22:5(4Z,7Z,10Z,13Z,16Z)/20:2n6) (PMID 12235169); TG(16:1(9Z)/22:5(4Z,7Z,10Z,13Z,16Z)/20:3n6) (PMID 12235169); TG(16:1(9Z)/22:5(4Z,7Z,10Z,13Z,16Z)/20:4(5Z,8Z,11Z,14Z)) (PMID 12235169); TG(16:1(9Z)/22:5(4Z,7Z,10Z,13Z,16Z)/22:2(13Z,16Z)) (PMID 12235169); TG(16:1(9Z)/22:5(4Z,7Z,10Z,13Z,16Z)/22:4(7Z,10Z,13Z,16Z)) (PMID 12235169); TG(16:1(9Z)/22:5(4Z,7Z,10Z,13Z,16Z)/22:5(4Z,7Z,10Z,13Z,16Z)) (PMID 12235169); TG(16:1(9Z)/22:5(4Z,7Z,10Z,13Z,16Z)/18:3(9Z,12Z,15Z)) (PMID 12235169); TG(16:1(9Z)/22:5(4Z,7Z,10Z,13Z,16Z)/18:4(6Z,9Z,12Z,15Z)) (PMID 12235169); TG(16:1(9Z)/22:5(4Z,7Z,10Z,13Z,16Z)/20:4(8Z,11Z,14Z,17Z)) (PMID 12235169); TG(16:1(9Z)/22:5(4Z,7Z,10Z,13Z,16Z)/20:5(5Z,8Z,11Z,14Z,17Z)) (PMID 12235169); TG(16:1(9Z)/22:5(4Z,7Z,10Z,13Z,16Z)/22:5(7Z,10Z,13Z,16Z,19Z)) (PMID 12235169); TG(16:1(9Z)/22:5(4Z,7Z,10Z,13Z,16Z)/22:6(4Z,7Z,10Z,13Z,16Z,19Z)) (PMID 12235169); TG(16:1(9Z)/22:5(4Z,7Z,10Z,13Z,16Z)/O-18:0) (PMID 12235169); TG(16:1(9Z)/18:3(9Z,12Z,15Z)/16:1(9Z)) (PMID 12235169); TG(16:1(9Z)/18:3(9Z,12Z,15Z)/18:1(11Z)) (PMID 12235169); TG(16:1(9Z)/18:3(9Z,12Z,15Z)/18:1(9Z)) (PMID 12235169); TG(16:1(9Z)/18:3(9Z,12Z,15Z)/20:1(11Z)) (PMID 12235169); TG(16:1(9Z)/18:3(9Z,12Z,15Z)/20:3(5Z,8Z,11Z)) (PMID 12235169); TG(16:1(9Z)/18:3(9Z,12Z,15Z)/22:1(13Z)) (PMID 12235169); TG(16:1(9Z)/18:3(9Z,12Z,15Z)/24:1(15Z)) (PMID 12235169); TG(16:1(9Z)/18:3(9Z,12Z,15Z)/18:2(9Z,12Z)) (PMID 12235169); TG(16:1(9Z)/18:3(9Z,12Z,15Z)/18:3(6Z,9Z,12Z)) (PMID 12235169); TG(16:1(9Z)/18:3(9Z,12Z,15Z)/20:2n6) (PMID 12235169); TG(16:1(9Z)/18:3(9Z,12Z,15Z)/20:3n6) (PMID 12235169); TG(16:1(9Z)/18:3(9Z,12Z,15Z)/20:4(5Z,8Z,11Z,14Z)) (PMID 12235169); TG(16:1(9Z)/18:3(9Z,12Z,15Z)/22:2(13Z,16Z)) (PMID 12235169); TG(16:1(9Z)/18:3(9Z,12Z,15Z)/22:4(7Z,10Z,13Z,16Z)) (PMID 12235169); TG(16:1(9Z)/18:3(9Z,12Z,15Z)/22:5(4Z,7Z,10Z,13Z,16Z)) (PMID 12235169); TG(16:1(9Z)/18:3(9Z,12Z,15Z)/18:3(9Z,12Z,15Z)) (PMID 12235169); TG(16:1(9Z)/18:3(9Z,12Z,15Z)/18:4(6Z,9Z,12Z,15Z)) (PMID 12235169); TG(16:1(9Z)/18:3(9Z,12Z,15Z)/20:4(8Z,11Z,14Z,17Z)) (PMID 12235169); TG(16:1(9Z)/18:3(9Z,12Z,15Z)/20:5(5Z,8Z,11Z,14Z,17Z)) (PMID 12235169); TG(16:1(9Z)/18:3(9Z,12Z,15Z)/22:5(7Z,10Z,13Z,16Z,19Z)) (PMID 12235169); TG(16:1(9Z)/18:3(9Z,12Z,15Z)/22:6(4Z,7Z,10Z,13Z,16Z,19Z)) (PMID 12235169); TG(16:1(9Z)/18:3(9Z,12Z,15Z)/O-18:0) (PMID 12235169); TG(16:1(9Z)/18:4(6Z,9Z,12Z,15Z)/16:1(9Z)) (PMID 12235169); TG(16:1(9Z)/18:4(6Z,9Z,12Z,15Z)/18:1(11Z)) (PMID 12235169); TG(16:1(9Z)/18:4(6Z,9Z,12Z,15Z)/18:1(9Z)) (PMID 12235169); TG(16:1(9Z)/18:4(6Z,9Z,12Z,15Z)/20:1(11Z)) (PMID 12235169); TG(16:1(9Z)/18:4(6Z,9Z,12Z,15Z)/20:3(5Z,8Z,11Z)) (PMID 12235169); TG(16:1(9Z)/18:4(6Z,9Z,12Z,15Z)/22:1(13Z)) (PMID 12235169); TG(16:1(9Z)/18:4(6Z,9Z,12Z,15Z)/24:1(15Z)) (PMID 12235169); TG(16:1(9Z)/18:4(6Z,9Z,12Z,15Z)/18:2(9Z,12Z)) (PMID 12235169); TG(16:1(9Z)/18:4(6Z,9Z,12Z,15Z)/18:3(6Z,9Z,12Z)) (PMID 12235169); TG(16:1(9Z)/18:4(6Z,9Z,12Z,15Z)/20:2n6) (PMID 12235169); TG(16:1(9Z)/18:4(6Z,9Z,12Z,15Z)/20:3n6) (PMID 12235169); TG(16:1(9Z)/18:4(6Z,9Z,12Z,15Z)/20:4(5Z,8Z,11Z,14Z)) (PMID 12235169); TG(16:1(9Z)/18:4(6Z,9Z,12Z,15Z)/22:2(13Z,16Z)) (PMID 12235169); TG(16:1(9Z)/18:4(6Z,9Z,12Z,15Z)/22:4(7Z,10Z,13Z,16Z)) (PMID 12235169); TG(16:1(9Z)/18:4(6Z,9Z,12Z,15Z)/22:5(4Z,7Z,10Z,13Z,16Z)) (PMID 12235169); TG(16:1(9Z)/18:4(6Z,9Z,12Z,15Z)/18:3(9Z,12Z,15Z)) (PMID 12235169); TG(16:1(9Z)/18:4(6Z,9Z,12Z,15Z)/18:4(6Z,9Z,12Z,15Z)) (PMID 12235169); TG(16:1(9Z)/18:4(6Z,9Z,12Z,15Z)/20:4(8Z,11Z,14Z,17Z)) (PMID 12235169); TG(16:1(9Z)/18:4(6Z,9Z,12Z,15Z)/20:5(5Z,8Z,11Z,14Z,17Z)) (PMID 12235169); TG(16:1(9Z)/18:4(6Z,9Z,12Z,15Z)/22:5(7Z,10Z,13Z,16Z,19Z)) (PMID 12235169); TG(16:1(9Z)/18:4(6Z,9Z,12Z,15Z)/22:6(4Z,7Z,10Z,13Z,16Z,19Z)) (PMID 12235169); TG(16:1(9Z)/18:4(6Z,9Z,12Z,15Z)/O-18:0) (PMID 12235169); TG(16:1(9Z)/20:4(8Z,11Z,14Z,17Z)/16:1(9Z)) (PMID 12235169); TG(16:1(9Z)/20:4(8Z,11Z,14Z,17Z)/18:1(11Z)) (PMID 12235169); TG(16:1(9Z)/20:4(8Z,11Z,14Z,17Z)/18:1(9Z)) (PMID 12235169); TG(16:1(9Z)/20:4(8Z,11Z,14Z,17Z)/20:1(11Z)) (PMID 12235169); TG(16:1(9Z)/20:4(8Z,11Z,14Z,17Z)/20:3(5Z,8Z,11Z)) (PMID 12235169); TG(16:1(9Z)/20:4(8Z,11Z,14Z,17Z)/22:1(13Z)) (PMID 12235169); TG(16:1(9Z)/20:4(8Z,11Z,14Z,17Z)/24:1(15Z)) (PMID 12235169); TG(16:1(9Z)/20:4(8Z,11Z,14Z,17Z)/18:2(9Z,12Z)) (PMID 12235169); TG(16:1(9Z)/20:4(8Z,11Z,14Z,17Z)/18:3(6Z,9Z,12Z)) (PMID 12235169); TG(16:1(9Z)/20:4(8Z,11Z,14Z,17Z)/20:2n6) (PMID 12235169); TG(16:1(9Z)/20:4(8Z,11Z,14Z,17Z)/20:3n6) (PMID 12235169); TG(16:1(9Z)/20:4(8Z,11Z,14Z,17Z)/20:4(5Z,8Z,11Z,14Z)) (PMID 12235169); TG(16:1(9Z)/20:4(8Z,11Z,14Z,17Z)/22:2(13Z,16Z)) (PMID 12235169); TG(16:1(9Z)/20:4(8Z,11Z,14Z,17Z)/22:4(7Z,10Z,13Z,16Z)) (PMID 12235169); TG(16:1(9Z)/20:4(8Z,11Z,14Z,17Z)/22:5(4Z,7Z,10Z,13Z,16Z)) (PMID 12235169); TG(16:1(9Z)/20:4(8Z,11Z,14Z,17Z)/18:3(9Z,12Z,15Z)) (PMID 12235169); TG(16:1(9Z)/20:4(8Z,11Z,14Z,17Z)/18:4(6Z,9Z,12Z,15Z)) (PMID 12235169); TG(16:1(9Z)/20:4(8Z,11Z,14Z,17Z)/20:4(8Z,11Z,14Z,17Z)) (PMID 12235169); TG(16:1(9Z)/20:4(8Z,11Z,14Z,17Z)/20:5(5Z,8Z,11Z,14Z,17Z)) (PMID 12235169); TG(16:1(9Z)/20:4(8Z,11Z,14Z,17Z)/22:5(7Z,10Z,13Z,16Z,19Z)) (PMID 12235169); TG(16:1(9Z)/20:4(8Z,11Z,14Z,17Z)/22:6(4Z,7Z,10Z,13Z,16Z,19Z)) (PMID 12235169); TG(16:1(9Z)/20:4(8Z,11Z,14Z,17Z)/O-18:0) (PMID 12235169); TG(16:1(9Z)/20:5(5Z,8Z,11Z,14Z,17Z)/16:1(9Z)) (PMID 12235169); TG(16:1(9Z)/20:5(5Z,8Z,11Z,14Z,17Z)/18:1(11Z)) (PMID 12235169); TG(16:1(9Z)/20:5(5Z,8Z,11Z,14Z,17Z)/18:1(9Z)) (PMID 12235169); TG(16:1(9Z)/20:5(5Z,8Z,11Z,14Z,17Z)/20:1(11Z)) (PMID 12235169); TG(16:1(9Z)/20:5(5Z,8Z,11Z,14Z,17Z)/20:3(5Z,8Z,11Z)) (PMID 12235169); TG(16:1(9Z)/20:5(5Z,8Z,11Z,14Z,17Z)/22:1(13Z)) (PMID 12235169); TG(16:1(9Z)/20:5(5Z,8Z,11Z,14Z,17Z)/24:1(15Z)) (PMID 12235169); TG(16:1(9Z)/20:5(5Z,8Z,11Z,14Z,17Z)/18:2(9Z,12Z)) (PMID 12235169); TG(16:1(9Z)/20:5(5Z,8Z,11Z,14Z,17Z)/18:3(6Z,9Z,12Z)) (PMID 12235169); TG(16:1(9Z)/20:5(5Z,8Z,11Z,14Z,17Z)/20:2n6) (PMID 12235169); TG(16:1(9Z)/20:5(5Z,8Z,11Z,14Z,17Z)/20:3n6) (PMID 12235169); TG(16:1(9Z)/20:5(5Z,8Z,11Z,14Z,17Z)/20:4(5Z,8Z,11Z,14Z)) (PMID 12235169); TG(16:1(9Z)/20:5(5Z,8Z,11Z,14Z,17Z)/22:2(13Z,16Z)) (PMID 12235169); TG(16:1(9Z)/20:5(5Z,8Z,11Z,14Z,17Z)/22:4(7Z,10Z,13Z,16Z)) (PMID 12235169); TG(16:1(9Z)/20:5(5Z,8Z,11Z,14Z,17Z)/22:5(4Z,7Z,10Z,13Z,16Z)) (PMID 12235169); TG(16:1(9Z)/20:5(5Z,8Z,11Z,14Z,17Z)/18:3(9Z,12Z,15Z)) (PMID 12235169); TG(16:1(9Z)/20:5(5Z,8Z,11Z,14Z,17Z)/18:4(6Z,9Z,12Z,15Z)) (PMID 12235169); TG(16:1(9Z)/20:5(5Z,8Z,11Z,14Z,17Z)/20:4(8Z,11Z,14Z,17Z)) (PMID 12235169); TG(16:1(9Z)/20:5(5Z,8Z,11Z,14Z,17Z)/20:5(5Z,8Z,11Z,14Z,17Z)) (PMID 12235169); TG(16:1(9Z)/20:5(5Z,8Z,11Z,14Z,17Z)/22:5(7Z,10Z,13Z,16Z,19Z)) (PMID 12235169); TG(16:1(9Z)/20:5(5Z,8Z,11Z,14Z,17Z)/22:6(4Z,7Z,10Z,13Z,16Z,19Z)) (PMID 12235169); TG(16:1(9Z)/20:5(5Z,8Z,11Z,14Z,17Z)/O-18:0) (PMID 12235169); TG(16:1(9Z)/22:5(7Z,10Z,13Z,16Z,19Z)/16:1(9Z)) (PMID 12235169); TG(16:1(9Z)/22:5(7Z,10Z,13Z,16Z,19Z)/18:1(11Z)) (PMID 12235169); TG(16:1(9Z)/22:5(7Z,10Z,13Z,16Z,19Z)/18:1(9Z)) (PMID 12235169); TG(16:1(9Z)/22:5(7Z,10Z,13Z,16Z,19Z)/20:1(11Z)) (PMID 12235169); TG(16:1(9Z)/22:5(7Z,10Z,13Z,16Z,19Z)/20:3(5Z,8Z,11Z)) (PMID 12235169); TG(16:1(9Z)/22:5(7Z,10Z,13Z,16Z,19Z)/22:1(13Z)) (PMID 12235169); TG(16:1(9Z)/22:5(7Z,10Z,13Z,16Z,19Z)/24:1(15Z)) (PMID 12235169); TG(16:1(9Z)/22:5(7Z,10Z,13Z,16Z,19Z)/18:2(9Z,12Z)) (PMID 12235169); TG(16:1(9Z)/22:5(7Z,10Z,13Z,16Z,19Z)/18:3(6Z,9Z,12Z)) (PMID 12235169); TG(16:1(9Z)/22:5(7Z,10Z,13Z,16Z,19Z)/20:2n6) (PMID 12235169); TG(16:1(9Z)/22:5(7Z,10Z,13Z,16Z,19Z)/20:3n6) (PMID 12235169); TG(16:1(9Z)/22:5(7Z,10Z,13Z,16Z,19Z)/20:4(5Z,8Z,11Z,14Z)) (PMID 12235169); TG(16:1(9Z)/22:5(7Z,10Z,13Z,16Z,19Z)/22:2(13Z,16Z)) (PMID 12235169); TG(16:1(9Z)/22:5(7Z,10Z,13Z,16Z,19Z)/22:4(7Z,10Z,13Z,16Z)) (PMID 12235169); TG(16:1(9Z)/22:5(7Z,10Z,13Z,16Z,19Z)/22:5(4Z,7Z,10Z,13Z,16Z)) (PMID 12235169); TG(16:1(9Z)/22:5(7Z,10Z,13Z,16Z,19Z)/18:3(9Z,12Z,15Z)) (PMID 12235169); TG(16:1(9Z)/22:5(7Z,10Z,13Z,16Z,19Z)/18:4(6Z,9Z,12Z,15Z)) (PMID 12235169); TG(16:1(9Z)/22:5(7Z,10Z,13Z,16Z,19Z)/20:4(8Z,11Z,14Z,17Z)) (PMID 12235169); TG(16:1(9Z)/22:5(7Z,10Z,13Z,16Z,19Z)/20:5(5Z,8Z,11Z,14Z,17Z)) (PMID 12235169); TG(16:1(9Z)/22:5(7Z,10Z,13Z,16Z,19Z)/22:5(7Z,10Z,13Z,16Z,19Z)) (PMID 12235169); TG(16:1(9Z)/22:5(7Z,10Z,13Z,16Z,19Z)/22:6(4Z,7Z,10Z,13Z,16Z,19Z)) (PMID 12235169); TG(16:1(9Z)/22:5(7Z,10Z,13Z,16Z,19Z)/O-18:0) (PMID 12235169); TG(16:1(9Z)/22:6(4Z,7Z,10Z,13Z,16Z,19Z)/16:1(9Z)) (PMID 12235169); TG(16:1(9Z)/22:6(4Z,7Z,10Z,13Z,16Z,19Z)/18:1(11Z)) (PMID 12235169); TG(16:1(9Z)/22:6(4Z,7Z,10Z,13Z,16Z,19Z)/18:1(9Z)) (PMID 12235169); TG(16:1(9Z)/22:6(4Z,7Z,10Z,13Z,16Z,19Z)/20:1(11Z)) (PMID 12235169); TG(16:1(9Z)/22:6(4Z,7Z,10Z,13Z,16Z,19Z)/20:3(5Z,8Z,11Z)) (PMID 12235169); TG(16:1(9Z)/22:6(4Z,7Z,10Z,13Z,16Z,19Z)/22:1(13Z)) (PMID 12235169); TG(16:1(9Z)/22:6(4Z,7Z,10Z,13Z,16Z,19Z)/24:1(15Z)) (PMID 12235169); TG(16:1(9Z)/22:6(4Z,7Z,10Z,13Z,16Z,19Z)/18:2(9Z,12Z)) (PMID 12235169); TG(16:1(9Z)/22:6(4Z,7Z,10Z,13Z,16Z,19Z)/18:3(6Z,9Z,12Z)) (PMID 12235169); TG(16:1(9Z)/22:6(4Z,7Z,10Z,13Z,16Z,19Z)/20:2n6) (PMID 12235169); TG(16:1(9Z)/22:6(4Z,7Z,10Z,13Z,16Z,19Z)/20:3n6) (PMID 12235169); TG(16:1(9Z)/22:6(4Z,7Z,10Z,13Z,16Z,19Z)/20:4(5Z,8Z,11Z,14Z)) (PMID 12235169); TG(16:1(9Z)/22:6(4Z,7Z,10Z,13Z,16Z,19Z)/22:2(13Z,16Z)) (PMID 12235169); TG(16:1(9Z)/22:6(4Z,7Z,10Z,13Z,16Z,19Z)/22:4(7Z,10Z,13Z,16Z)) (PMID 12235169); TG(16:1(9Z)/22:6(4Z,7Z,10Z,13Z,16Z,19Z)/22:5(4Z,7Z,10Z,13Z,16Z)) (PMID 12235169); TG(16:1(9Z)/22:6(4Z,7Z,10Z,13Z,16Z,19Z)/18:3(9Z,12Z,15Z)) (PMID 12235169); TG(16:1(9Z)/22:6(4Z,7Z,10Z,13Z,16Z,19Z)/18:4(6Z,9Z,12Z,15Z)) (PMID 12235169); TG(16:1(9Z)/22:6(4Z,7Z,10Z,13Z,16Z,19Z)/20:4(8Z,11Z,14Z,17Z)) (PMID 12235169); TG(16:1(9Z)/22:6(4Z,7Z,10Z,13Z,16Z,19Z)/20:5(5Z,8Z,11Z,14Z,17Z)) (PMID 12235169); TG(16:1(9Z)/22:6(4Z,7Z,10Z,13Z,16Z,19Z)/22:5(7Z,10Z,13Z,16Z,19Z)) (PMID 12235169); TG(16:1(9Z)/22:6(4Z,7Z,10Z,13Z,16Z,19Z)/22:6(4Z,7Z,10Z,13Z,16Z,19Z)) (PMID 12235169); TG(16:1(9Z)/22:6(4Z,7Z,10Z,13Z,16Z,19Z)/O-18:0) (PMID 12235169); TG(16:1(9Z)/O-18:0/16:1(9Z)) (PMID 12235169); TG(16:1(9Z)/O-18:0/18:1(11Z)) (PMID 12235169); TG(16:1(9Z)/O-18:0/18:1(9Z)) (PMID 12235169); TG(16:1(9Z)/O-18:0/20:1(11Z)) (PMID 12235169); TG(16:1(9Z)/O-18:0/20:3(5Z,8Z,11Z)) (PMID 12235169); TG(16:1(9Z)/O-18:0/22:1(13Z)) (PMID 12235169); TG(16:1(9Z)/O-18:0/24:1(15Z)) (PMID 12235169); TG(16:1(9Z)/O-18:0/18:2(9Z,12Z)) (PMID 12235169); TG(16:1(9Z)/O-18:0/18:3(6Z,9Z,12Z)) (PMID 12235169); TG(16:1(9Z)/O-18:0/20:2n6) (PMID 12235169); TG(16:1(9Z)/O-18:0/20:3n6) (PMID 12235169); TG(16:1(9Z)/O-18:0/20:4(5Z,8Z,11Z,14Z)) (PMID 12235169); TG(16:1(9Z)/O-18:0/22:2(13Z,16Z)) (PMID 12235169); TG(16:1(9Z)/O-18:0/22:4(7Z,10Z,13Z,16Z)) (PMID 12235169); TG(16:1(9Z)/O-18:0/22:5(4Z,7Z,10Z,13Z,16Z)) (PMID 12235169); TG(16:1(9Z)/O-18:0/18:3(9Z,12Z,15Z)) (PMID 12235169); TG(16:1(9Z)/O-18:0/18:4(6Z,9Z,12Z,15Z)) (PMID 12235169); TG(16:1(9Z)/O-18:0/20:4(8Z,11Z,14Z,17Z)) (PMID 12235169); TG(16:1(9Z)/O-18:0/20:5(5Z,8Z,11Z,14Z,17Z)) (PMID 12235169); TG(16:1(9Z)/O-18:0/22:5(7Z,10Z,13Z,16Z,19Z)) (PMID 12235169); TG(16:1(9Z)/O-18:0/22:6(4Z,7Z,10Z,13Z,16Z,19Z)) (PMID 12235169); TG(18:1(11Z)/14:0/20:1(11Z)) (PMID 12235169); TG(18:1(11Z)/14:0/20:3(5Z,8Z,11Z)) (PMID 12235169); TG(18:1(11Z)/14:0/22:1(13Z)) (PMID 12235169); TG(18:1(11Z)/14:0/24:1(15Z)) (PMID 12235169); TG(18:1(11Z)/14:0/18:3(6Z,9Z,12Z)) (PMID 12235169); TG(18:1(11Z)/14:0/20:2n6) (PMID 12235169); TG(18:1(11Z)/14:0/20:3n6) (PMID 12235169); TG(18:1(11Z)/14:0/20:4(5Z,8Z,11Z,14Z)) (PMID 12235169); TG(18:1(11Z)/14:0/22:2(13Z,16Z)) (PMID 12235169); TG(18:1(11Z)/14:0/22:4(7Z,10Z,13Z,16Z)) (PMID 12235169); TG(18:1(11Z)/14:0/22:5(4Z,7Z,10Z,13Z,16Z)) (PMID 12235169); TG(18:1(11Z)/14:0/18:3(9Z,12Z,15Z)) (PMID 12235169); TG(18:1(11Z)/14:0/18:4(6Z,9Z,12Z,15Z)) (PMID 12235169); TG(18:1(11Z)/14:0/20:4(8Z,11Z,14Z,17Z)) (PMID 12235169); TG(18:1(11Z)/14:0/20:5(5Z,8Z,11Z,14Z,17Z)) (PMID 12235169); TG(18:1(11Z)/14:0/22:5(7Z,10Z,13Z,16Z,19Z)) (PMID 12235169); TG(18:1(11Z)/14:0/22:6(4Z,7Z,10Z,13Z,16Z,19Z)) (PMID 12235169); TG(18:1(11Z)/14:0/O-18:0) (PMID 12235169); TG(18:1(11Z)/15:0/18:1(11Z)) (PMID 12235169); TG(18:1(11Z)/15:0/18:1(9Z)) (PMID 12235169); TG(18:1(11Z)/15:0/20:1(11Z)) (PMID 12235169); TG(18:1(11Z)/15:0/20:3(5Z,8Z,11Z)) (PMID 12235169); TG(18:1(11Z)/15:0/22:1(13Z)) (PMID 12235169); TG(18:1(11Z)/15:0/24:1(15Z)) (PMID 12235169); TG(18:1(11Z)/15:0/18:2(9Z,12Z)) (PMID 12235169); TG(18:1(11Z)/15:0/18:3(6Z,9Z,12Z)) (PMID 12235169); TG(18:1(11Z)/15:0/20:2n6) (PMID 12235169); TG(18:1(11Z)/15:0/20:3n6) (PMID 12235169); TG(18:1(11Z)/15:0/20:4(5Z,8Z,11Z,14Z)) (PMID 12235169); TG(18:1(11Z)/15:0/22:2(13Z,16Z)) (PMID 12235169); TG(18:1(11Z)/15:0/22:4(7Z,10Z,13Z,16Z)) (PMID 12235169); TG(18:1(11Z)/15:0/22:5(4Z,7Z,10Z,13Z,16Z)) (PMID 12235169); TG(18:1(11Z)/15:0/18:3(9Z,12Z,15Z)) (PMID 12235169); TG(18:1(11Z)/15:0/18:4(6Z,9Z,12Z,15Z)) (PMID 12235169); TG(18:1(11Z)/15:0/20:4(8Z,11Z,14Z,17Z)) (PMID 12235169); TG(18:1(11Z)/15:0/20:5(5Z,8Z,11Z,14Z,17Z)) (PMID 12235169); TG(18:1(11Z)/15:0/22:5(7Z,10Z,13Z,16Z,19Z)) (PMID 12235169); TG(18:1(11Z)/15:0/22:6(4Z,7Z,10Z,13Z,16Z,19Z)) (PMID 12235169); TG(18:1(11Z)/15:0/O-18:0) (PMID 12235169); TG(18:1(11Z)/16:0/20:1(11Z)) (PMID 12235169); TG(18:1(11Z)/16:0/20:3(5Z,8Z,11Z)) (PMID 12235169); TG(18:1(11Z)/16:0/22:1(13Z)) (PMID 12235169); TG(18:1(11Z)/16:0/24:1(15Z)) (PMID 12235169); TG(18:1(11Z)/16:0/18:3(6Z,9Z,12Z)) (PMID 12235169); TG(18:1(11Z)/16:0/20:2n6) (PMID 12235169); TG(18:1(11Z)/16:0/20:3n6) (PMID 12235169); TG(18:1(11Z)/16:0/22:2(13Z,16Z)) (PMID 12235169); TG(18:1(11Z)/16:0/22:4(7Z,10Z,13Z,16Z)) (PMID 12235169); TG(18:1(11Z)/16:0/22:5(4Z,7Z,10Z,13Z,16Z)) (PMID 12235169); TG(18:1(11Z)/16:0/18:4(6Z,9Z,12Z,15Z)) (PMID 12235169); TG(18:1(11Z)/16:0/20:4(8Z,11Z,14Z,17Z)) (PMID 12235169); TG(18:1(11Z)/16:0/20:5(5Z,8Z,11Z,14Z,17Z)) (PMID 12235169); TG(18:1(11Z)/16:0/22:5(7Z,10Z,13Z,16Z,19Z)) (PMID 12235169); TG(18:1(11Z)/16:0/22:6(4Z,7Z,10Z,13Z,16Z,19Z)) (PMID 12235169); TG(18:1(11Z)/16:0/O-18:0) (PMID 12235169); TG(18:1(11Z)/18:0/20:1(11Z)) (PMID 12235169); TG(18:1(11Z)/18:0/20:3(5Z,8Z,11Z)) (PMID 12235169); TG(18:1(11Z)/18:0/22:1(13Z)) (PMID 12235169); TG(18:1(11Z)/18:0/24:1(15Z)) (PMID 12235169); TG(18:1(11Z)/18:0/18:3(6Z,9Z,12Z)) (PMID 12235169); TG(18:1(11Z)/18:0/20:2n6) (PMID 12235169); TG(18:1(11Z)/18:0/20:3n6) (PMID 12235169); TG(18:1(11Z)/18:0/20:4(5Z,8Z,11Z,14Z)) (PMID 12235169); TG(18:1(11Z)/18:0/22:2(13Z,16Z)) (PMID 12235169); TG(18:1(11Z)/18:0/22:4(7Z,10Z,13Z,16Z)) (PMID 12235169); TG(18:1(11Z)/18:0/22:5(4Z,7Z,10Z,13Z,16Z)) (PMID 12235169); TG(18:1(11Z)/18:0/18:3(9Z,12Z,15Z)) (PMID 12235169); TG(18:1(11Z)/18:0/18:4(6Z,9Z,12Z,15Z)) (PMID 12235169); TG(18:1(11Z)/18:0/20:4(8Z,11Z,14Z,17Z)) (PMID 12235169); TG(18:1(11Z)/18:0/20:5(5Z,8Z,11Z,14Z,17Z)) (PMID 12235169); TG(18:1(11Z)/18:0/22:5(7Z,10Z,13Z,16Z,19Z)) (PMID 12235169); TG(18:1(11Z)/18:0/22:6(4Z,7Z,10Z,13Z,16Z,19Z)) (PMID 12235169); TG(18:1(11Z)/18:0/O-18:0) (PMID 12235169); TG(18:1(11Z)/20:0/18:1(11Z)) (PMID 12235169); TG(18:1(11Z)/20:0/18:1(9Z)) (PMID 12235169); TG(18:1(11Z)/20:0/20:1(11Z)) (PMID 12235169); TG(18:1(11Z)/20:0/20:3(5Z,8Z,11Z)) (PMID 12235169); TG(18:1(11Z)/20:0/22:1(13Z)) (PMID 12235169); TG(18:1(11Z)/20:0/24:1(15Z)) (PMID 12235169); TG(18:1(11Z)/20:0/18:2(9Z,12Z)) (PMID 12235169); TG(18:1(11Z)/20:0/18:3(6Z,9Z,12Z)) (PMID 12235169); TG(18:1(11Z)/20:0/20:2n6) (PMID 12235169); TG(18:1(11Z)/20:0/20:3n6) (PMID 12235169); TG(18:1(11Z)/20:0/20:4(5Z,8Z,11Z,14Z)) (PMID 12235169); TG(18:1(11Z)/20:0/22:2(13Z,16Z)) (PMID 12235169); TG(18:1(11Z)/20:0/22:4(7Z,10Z,13Z,16Z)) (PMID 12235169); TG(18:1(11Z)/20:0/22:5(4Z,7Z,10Z,13Z,16Z)) (PMID 12235169); TG(18:1(11Z)/20:0/18:3(9Z,12Z,15Z)) (PMID 12235169); TG(18:1(11Z)/20:0/18:4(6Z,9Z,12Z,15Z)) (PMID 12235169); TG(18:1(11Z)/20:0/20:4(8Z,11Z,14Z,17Z)) (PMID 12235169); TG(18:1(11Z)/20:0/20:5(5Z,8Z,11Z,14Z,17Z)) (PMID 12235169); TG(18:1(11Z)/20:0/22:5(7Z,10Z,13Z,16Z,19Z)) (PMID 12235169); TG(18:1(11Z)/20:0/22:6(4Z,7Z,10Z,13Z,16Z,19Z)) (PMID 12235169); TG(18:1(11Z)/20:0/O-18:0) (PMID 12235169); TG(18:1(11Z)/22:0/18:1(11Z)) (PMID 12235169); TG(18:1(11Z)/22:0/18:1(9Z)) (PMID 12235169); TG(18:1(11Z)/22:0/20:1(11Z)) (PMID 12235169); TG(18:1(11Z)/22:0/20:3(5Z,8Z,11Z)) (PMID 12235169); TG(18:1(11Z)/22:0/22:1(13Z)) (PMID 12235169); TG(18:1(11Z)/22:0/24:1(15Z)) (PMID 12235169); TG(18:1(11Z)/22:0/18:2(9Z,12Z)) (PMID 12235169); TG(18:1(11Z)/22:0/18:3(6Z,9Z,12Z)) (PMID 12235169); TG(18:1(11Z)/22:0/20:2n6) (PMID 12235169); TG(18:1(11Z)/22:0/20:3n6) (PMID 12235169); TG(18:1(11Z)/22:0/20:4(5Z,8Z,11Z,14Z)) (PMID 12235169); TG(18:1(11Z)/22:0/22:2(13Z,16Z)) (PMID 12235169); TG(18:1(11Z)/22:0/22:4(7Z,10Z,13Z,16Z)) (PMID 12235169); TG(18:1(11Z)/22:0/22:5(4Z,7Z,10Z,13Z,16Z)) (PMID 12235169); TG(18:1(11Z)/22:0/18:3(9Z,12Z,15Z)) (PMID 12235169); TG(18:1(11Z)/22:0/18:4(6Z,9Z,12Z,15Z)) (PMID 12235169); TG(18:1(11Z)/22:0/20:4(8Z,11Z,14Z,17Z)) (PMID 12235169); TG(18:1(11Z)/22:0/20:5(5Z,8Z,11Z,14Z,17Z)) (PMID 12235169); TG(18:1(11Z)/22:0/22:5(7Z,10Z,13Z,16Z,19Z)) (PMID 12235169); TG(18:1(11Z)/22:0/22:6(4Z,7Z,10Z,13Z,16Z,19Z)) (PMID 12235169); TG(18:1(11Z)/22:0/O-18:0) (PMID 12235169); TG(18:1(11Z)/24:0/18:1(11Z)) (PMID 12235169); TG(18:1(11Z)/24:0/18:1(9Z)) (PMID 12235169); TG(18:1(11Z)/24:0/20:1(11Z)) (PMID 12235169); TG(18:1(11Z)/24:0/20:3(5Z,8Z,11Z)) (PMID 12235169); TG(18:1(11Z)/24:0/22:1(13Z)) (PMID 12235169); TG(18:1(11Z)/24:0/24:1(15Z)) (PMID 12235169); TG(18:1(11Z)/24:0/18:2(9Z,12Z)) (PMID 12235169); TG(18:1(11Z)/24:0/18:3(6Z,9Z,12Z)) (PMID 12235169); TG(18:1(11Z)/24:0/20:2n6) (PMID 12235169); TG(18:1(11Z)/24:0/20:3n6) (PMID 12235169); TG(18:1(11Z)/24:0/20:4(5Z,8Z,11Z,14Z)) (PMID 12235169); TG(18:1(11Z)/24:0/22:2(13Z,16Z)) (PMID 12235169); TG(18:1(11Z)/24:0/22:4(7Z,10Z,13Z,16Z)) (PMID 12235169); TG(18:1(11Z)/24:0/22:5(4Z,7Z,10Z,13Z,16Z)) (PMID 12235169); TG(18:1(11Z)/24:0/18:3(9Z,12Z,15Z)) (PMID 12235169); TG(18:1(11Z)/24:0/18:4(6Z,9Z,12Z,15Z)) (PMID 12235169); TG(18:1(11Z)/24:0/20:4(8Z,11Z,14Z,17Z)) (PMID 12235169); TG(18:1(11Z)/24:0/20:5(5Z,8Z,11Z,14Z,17Z)) (PMID 12235169); TG(18:1(11Z)/24:0/22:5(7Z,10Z,13Z,16Z,19Z)) (PMID 12235169); TG(18:1(11Z)/24:0/22:6(4Z,7Z,10Z,13Z,16Z,19Z)) (PMID 12235169); TG(18:1(11Z)/24:0/O-18:0) (PMID 12235169); TG(18:1(11Z)/14:1(9Z)/18:1(11Z)) (PMID 12235169); TG(18:1(11Z)/14:1(9Z)/18:1(9Z)) (PMID 12235169); TG(18:1(11Z)/14:1(9Z)/20:1(11Z)) (PMID 12235169); TG(18:1(11Z)/14:1(9Z)/20:3(5Z,8Z,11Z)) (PMID 12235169); TG(18:1(11Z)/14:1(9Z)/22:1(13Z)) (PMID 12235169); TG(18:1(11Z)/14:1(9Z)/24:1(15Z)) (PMID 12235169); TG(18:1(11Z)/14:1(9Z)/18:2(9Z,12Z)) (PMID 12235169); TG(18:1(11Z)/14:1(9Z)/18:3(6Z,9Z,12Z)) (PMID 12235169); TG(18:1(11Z)/14:1(9Z)/20:2n6) (PMID 12235169); TG(18:1(11Z)/14:1(9Z)/20:3n6) (PMID 12235169)

Protein: Long-chain fatty acid transport protein 1 (gene SLC27A1, UniProt Q6PCB7, HMDBP03176, locus 19p13.11); also called FATP-1, Fatty acid transport protein 1, Solute carrier family 27 member 1 (part 17 of 38)